Butanoate metabolism in Ramlibacter tataouinensis TTB310
Subsystem of KBase model GCF_000215705.1, a genome-scale metabolic model of Ramlibacter tataouinensis TTB310. It holds 4 reactions and 12 genes.
The model file names no subsystems; reactions are grouped by the subsystem or pathway that their identifiers have in BiGG, VMH, KEGG or MetaCyc, so a group may be only a fragment of its pathway.

- H2O + (R)-3-((R)-3-Hydroxybutanoyloxy)butanoate <-> H+ + 2 (R)-3-Hydroxybutanoate in the cytosol. (R)-3-((R)-3-Hydroxybutanoyloxy)-butanoate hydroxybutanoylhydrolase (EC 3.1.1.22), encoded by RTA_RS08035.
- NAD + BDOH <-> NADH + H+ + ACTN in the cytosol. (R,R)-Butane-2,3-diol:NAD+ oxidoreductase (EC 1.1.1.4), encoded by RTA_RS18200.
- NAD + D-Malate -> NADH + CO2 + Pyruvate in the cytosol. (R)-Malate:NAD+ oxidoreductase (decarboxylating) (EC 1.1.1.83), encoded by RTA_RS12535 and RTA_RS03005.
- ATP + CoA + Acetoacetate -> PPi + AMP + H+ + Acetoacetyl-CoA in the cytosol. Acetoacetate:CoA ligase (AMP-forming) (EC 6.2.1.16), encoded by RTA_RS00475 or (RTA_RS02460 and RTA_RS06035 and RTA_RS02780 and RTA_RS17865 and RTA_RS02115 and RTA_RS08320 and RTA_RS01045).